One subsystem of Model Exported from COBRA Toolbox (CarolinSchulte/bacteroid-metabolism), a genome-scale metabolic model of an organism or community that the file does not name: 21 reactions and 28 genes.

- NAD + Pretyrosine => NADH + CO2 + L-Tyrosine in the cytosol_0. L-arogenate oxioreductase (EC 1.3.1.43), encoded by RL_RS22365. Insertions cause growth defects on minimal media according to Wheatley et al. 2017
- 2-Oxoglutarate + L-Tyrosine <=> L-Glutamate + p-hydroxyphenylpyruvate in the cytosol_0. tyrosine transaminase (EC 2.6.1.57), encoded by RL_RS17735 or RL_RS10875 or RL_RS23045 or RL_RS27700 or RL_RS16075 or RL_RS29230 or RL_RS23840 or RL_RS07695 or RL_RS22370. AatA1 and HisC1 detected in bacteroid proteome; insertions in RL_RS17735, RL_RS10875 and RL_RS22370 cause growth defects on minimal media according to Wheatley et al. 2017
- 2-Oxoglutarate + L-Phenylalanine <=> L-Glutamate + Phenylpyruvate in the cytosol_0. phenylalanine transaminase (EC 2.6.1.57), encoded by RL_RS22370. HisC1 detected in bacteroid proteome; insertions cause growth defects on minimal media according to Wheatley et al. 2017; RL_RS07695 and RL_RS23840 also annotated with this function, but only disruption of RL_RS22370 seems to be detrimental according to g
- 2-Oxoglutarate + Pretyrosine <=> L-Glutamate + Prephenate in the cytosol_0. prephenate transaminase (EC 2.6.1.79), encoded by RL_RS17735 or RL_RS10875 or RL_RS23045 or RL_RS27700 or RL_RS29230 or RL_RS23840 or RL_RS07695 or RL_RS22370. RL_RS17735 and RL_RS22370 detected in bacteroid proteome; insertions in RL_RS17735, RL_RS22370 and RL_RS10875 cause growth defects on minimal media according to Wheatley et al. 2017
- H+ + Prephenate => H2O + CO2 + Phenylpyruvate in the cytosol_0. prephenate dehydratase (EC 4.2.1.51), encoded by RL_RS00750. Protein detected in bacteroid proteome; gene essential for growth on minimal media according to Wheatley et al. 2017
- NADP + Prephenate => NADPH + CO2 + p-hydroxyphenylpyruvate in the cytosol_0. prephenate dehydrogenase (EC 1.3.1.13), encoded by RL_RS22365. Insertions cause growth defects on minimal media according to Wheatley et al. 2017
- H+ + Pretyrosine => H2O + CO2 + L-Phenylalanine in the cytosol_0. L-Arogenate hydro-lyase (decarboxylating) (EC 4.2.1.51), encoded by RL_RS00750. Protein detected in bacteroid proteome; gene essential for growth on minimal media according to Wheatley et al. 2017
- O2 + L-Phenylalanine + 2 H+ => H2O + L-Tyrosine in the cytosol_0. phenylalanine 4-monooxygenase (EC 1.14.16.1), encoded by RL_RS09685. phhA gene 4-fold up-regulated in bacteroid transcriptome; cofactor tetrahydrobiopterin excluded from reaction formula
- H2O + Phosphoenolpyruvate + D-Erythrose4-phosphate => Phosphate + DAHP in the cytosol_0. DAHP synthetase (EC 2.5.1.54), encoded by RL_RS13905 or RL_RS13870. Both identified in bacteroid proteome
- DAHP => Phosphate + 5-Dehydroquinate in the cytosol_0. 3-dehydroquinate synthase (EC 4.2.3.4), encoded by RL_RS22445. AroB identified in bacteroid proteome; essential gene for growth on minimal media according to Wheatley et al. 2017
- 5-Dehydroquinate => H2O + 3-Dehydroshikimate in the cytosol_0. 3-dehydroquinate dehydratase (EC 4.2.1.10), encoded by RL_RS10845. Identified in bacteroid proteome; essential gene for growth on minimal media according to Wheatley et al. 2017
- NADP + Shikimate <=> NADPH + H+ + 3-Dehydroshikimate in the cytosol_0. shikimate 5-dehydrogenase (EC 1.1.1.25), encoded by RL_RS00015. Insertions in aroE cause growth defects on minimal media according to Wheatley et al. 2017
- ATP + Shikimate <=> ADP + H+ + 3-phosphoshikimate in the cytosol_0. shikimate kinase (EC 2.7.1.71), encoded by RL_RS22450. aroK essential for growth on minimal media according to Wheatley et al. 2017
- Phosphoenolpyruvate + 3-phosphoshikimate <=> Phosphate + 5-O--1-Carboxyvinyl-3-phosphoshikimate in the cytosol_0. 3-phosphoshikimate 1-carboxyvinyltransferase (EC 2.5.1.19), encoded by RL_RS00575 and RL_RS04925. AroA2 identified in bacteroid proteome; insertions in both genes cause growth defects on minimal media according to Wheatley et al. 2017
- 5-O--1-Carboxyvinyl-3-phosphoshikimate => Phosphate + Chorismate in the cytosol_0. chorismate synthase (EC 4.2.3.5), encoded by RL_RS05235. AroC identified in bacteroid proteome; insertions cause growth defects on minimal media according to Wheatley et al. 2017
- NH3 + Chorismate => H2O + Pyruvate + H+ + Anthranilate in the cytosol_0. anthranilate synthase (EC 4.1.3.27), encoded by RL_RS18130. TrpE identified in bacteroid proteome; gene essential for growth on minimal media according to Wheatley et al. 2017
- Anthranilate + PRPP => PPi + N-5-phosphoribosyl-anthranilate in the cytosol_0. anthranilate phosphoribosyltransferase (EC 2.4.2.18), encoded by RL_RS12845. TrpD identified in bacteroid proteome; gene essential for growth on minimal media according to Wheatley et al. 2017
- N-5-phosphoribosyl-anthranilate <=> 1-(2-carboxyphenylamino)-1-deoxyribulose 5-phosphate in the cytosol_0. phosphoribosylanthranilate isomerase (EC 5.3.1.24), encoded by RL_RS00100. Insertions cause growth defects on minimal media according to Wheatley et al. 2017
- H+ + 1-(2-carboxyphenylamino)-1-deoxyribulose 5-phosphate => H2O + CO2 + Indoleglycerol phosphate in the cytosol_0. indole-3-glycerol phosphate synthase (EC 4.1.1.48), encoded by RL_RS12850. trpC essential for growth on minimal media according to Wheatley et al. 2017
- L-Serine + Indoleglycerol phosphate => H2O + L-Tryptophan + Glyceraldehyde3-phosphate in the cytosol_0. L-serine hydrolase (EC 4.2.1.20), encoded by RL_RS00105 and RL_RS00110. TrpB identified in bacteroid proteome; insertions in both genes cause growth defects on minimal media according to Wheatley et al. 2017
- Chorismate => Prephenate in the cytosol_0. Chorismate pyruvatemutase (EC 5.4.99.5), encoded by RL_RS23430. Protein detected in bacteroid proteome; insertions cause growth defects on minimal media according to Wheatley et al. 2017

Subsystem: Tryptophan, tyrosine, phenylalanine metabolism